One subsystem of 2702.484 (emmamglass/bacterialvaginosis_interactions), a genome-scale metabolic model of Gardnerella vaginalis: 4 reactions and 6 genes.
The model file names no subsystems; reactions are grouped by the subsystem or pathway that their identifiers have in BiGG, VMH, KEGG or MetaCyc, so a group may be only a fragment of its pathway.
Identifiers like bbf:BBB_0459 are KEGG genes, often of other species, which seem to stand in for this genome's matching genes.

- beta-Lactose + H2O ⇌ beta D-Galactose + ALPHA-D-GLUCOSE in the cytosol. Lactose galactohydrolase (EC 3.2.1.108), encoded by bbf:BBB_0459.
- Sucrose + H2O ⇌ D-Fructose + ALPHA-D-GLUCOSE in the cytosol. Sucrose Alpha-Glucohydrolase (EC 3.2.1.10, 3.2.1.20, 3.2.1.26), encoded by gwc:GWCH70_0704 or gva:HMPREF0424_1332.
- UDP-glucose ⇌ UDP-galactose in the cytosol. 4-epimerase (EC 5.1.3.2), encoded by gva:HMPREF0424_1119.
- UDP-galactose ⇌ UDP-D-galacto-1,4-furanose in the cytosol. UDP-D-galactopyranose furanomutase (EC 5.4.99.9), encoded by gva:HMPREF0424_1179 or lacy:A4V08_23345.

Genes: bbf:BBB_0459, gwc:GWCH70_0704, gva:HMPREF0424_1332, gva:HMPREF0424_1119, gva:HMPREF0424_1179, lacy:A4V08_23345

Subsystem: Galactose metabolism